Path2Models BMID000000142069: D-Glutamine and D-glutamate metabolism
Organism: Mycobacterium indicus pranii MTCC 9506
6 reactions and 10 genes.
The model assigns no subsystems; reactions are grouped by the KEGG pathway of their KEGG reaction, so a group may be only a fragment of its pathway. Arrows are two-way because the pipeline did not curate directions.

reaction | equation | compartment | EC | gene rule | PMID
UDP-N-acetylmuramoyl-L-alanine:D-glutamate ligase(ADP-forming) | H(+) + ADP + phosphate + UDP-N-acetylmuramoyl-L-alanyl-D-glutamate(4-) ⇌ UDP-N-acetylmuramoyl-L-alaninate(3-) + ATP + D-glutamate | intracellular | 6.3.2.9 | MIP_03224 | -
glutamate racemase | L-glutamate ⇌ D-glutamate | intracellular | 5.1.1.3 | MIP_02233 | -
UDP-N-acetylmuramate:L-alanine ligase (ADP-forming) | H(+) + UDP-N-acetylmuramoyl-L-alaninate(3-) + ADP + phosphate ⇌ ATP + L-alanine zwitterion + UDP-N-acetyl-alpha-D-muramate | intracellular | 6.3.2.8 | MIP_03228 | -
L-Glutamine amidohydrolase | H2O + L-glutamine zwitterion ⇌ NH4(+) + L-glutamate | intracellular | 1.4.1.13, 1.4.7.1, 3.5.1.2, 3.5.1.38, 4.3.3.6, 6.3.5.4, 6.3.5.5 | MIP_03125 or MIP_03139 or MIP_04020 or MIP_05364 | -
L-glutamate:NAD+ oxidoreductase (deaminating) | H2O + NAD(+) + L-glutamate ⇌ H(+) + NADH(2-) + NH4(+) + 2-oxoglutarate | intracellular | 1.4.1.2, 1.4.1.3, 1.4.1.4 | MIP_02479 or MIP_00459 or MIP_00460 | -
L-Glutamate:NADP+ oxidoreductase (deaminating) | H2O + NADP(+) + L-glutamate ⇌ H(+) + NH4(+) + 2-oxoglutarate + NADPH | intracellular | 1.4.1.13, 1.4.1.2, 1.4.1.3, 1.4.1.4 | MIP_00459 or MIP_00460 or MIP_02479 | -